One subsystem of Path2Models BMID000000140947, a genome-scale metabolic model of Francisella tularensis subsp. mediasiatica (strain FSC147): 23 reactions and 10 genes.
The model assigns no subsystems; reactions are grouped by the KEGG pathway of their KEGG reaction, so a group may be only a fragment of its pathway. Arrows are two-way because the pipeline did not curate directions.

1. L-Glutamate:ammonia ligase (ADP-forming), EC 6.3.1.2
   H(+) + L-glutamine zwitterion + ADP + phosphate ⇌ NH4(+) + ATP + L-glutamate  (intracellular)
   Genes: FTM_1645

2. L-Glutamate:NADP+ oxidoreductase (deaminating), EC 1.4.1.13, 1.4.1.2, 1.4.1.3, 1.4.1.4
   H2O + NADP(+) + L-glutamate ⇌ H(+) + NH4(+) + 2-oxoglutarate + NADPH  (intracellular)
   Genes: FTM_1499 or FTM_0473 or FTM_0823

3. L-erythro-4-hydroxyglutamate:2-oxoglutarate aminotransferase, EC 2.6.1.1, 2.6.1.23
   2-oxoglutarate + 4-hydroxy-L-glutamate(1-) ⇌ L-glutamate + D-4-hydroxy-2-oxoglutarate  (intracellular)
   Genes: FTM_0473 or FTM_0823

4. D-Aspartate:2-oxoglutarate aminotransferase, EC 2.6.1.21
   4-hydroxy-L-glutamate(1-) + oxaloacetate ⇌ D-4-hydroxy-2-oxoglutarate + D-aspartate(1-)  (intracellular)
   Genes: FTM_0473 or FTM_0823

5. (S)-1-pyrroline-5-carboxylate:NAD+ oxidoreductase, EC 1.5.1.-, 1.5.1.12
   2 H2O + (S)-1-pyrroline-5-carboxylate + NAD(+) ⇌ H(+) + NADH(2-) + L-glutamate  (intracellular)
   Genes: FTM_0838

6. (S)-1-pyrroline-5-carboxylate:NADP+ oxidoreductase, EC 1.5.1.12
   2 H2O + (S)-1-pyrroline-5-carboxylate + NADP(+) ⇌ H(+) + NADPH + L-glutamate  (intracellular)
   Genes: FTM_0838

7. L-Glutamate 5-semialdehyde:NAD+ oxidoreductase, EC 1.5.1.12
   H2O + L-glutamic 5-semialdehyde zwitterion + NAD(+) ⇌ 2 H(+) + NADH(2-) + L-glutamate  (intracellular)
   Genes: FTM_0838

8. L-glutamate:NAD+ oxidoreductase (deaminating), EC 1.4.1.2, 1.4.1.3, 1.4.1.4
   H2O + NAD(+) + L-glutamate ⇌ H(+) + NADH(2-) + NH4(+) + 2-oxoglutarate  (intracellular)
   Genes: FTM_1499 or FTM_0473 or FTM_0823

9. L-Proline:NAD+ 5-oxidoreductase, EC 1.5.1.2, 1.5.99.8
   H(+) + H(+) + NADH(2-) + (S)-1-pyrroline-5-carboxylate ⇌ L-proline + NAD(+)  (intracellular)
   Genes: FTM_0340 or FTM_0838

10. trans-4-Hydroxy-L-proline:NAD+ 5-oxidoreductase, EC 1.5.1.12, 1.5.1.2
   H(+) + H(+) + NADH(2-) + 1-pyrroline-3-hydroxy-5-carboxylate ⇌ NAD(+) + trans-4-hydroxy-L-proline zwitterion  (intracellular)
   Genes: FTM_0340

11. trans-4-Hydroxy-L-proline:NADP+ 5-oxidoreductase, EC 1.5.1.12, 1.5.1.2
   H(+) + H(+) + NADPH + 1-pyrroline-3-hydroxy-5-carboxylate ⇌ NADP(+) + trans-4-hydroxy-L-proline zwitterion  (intracellular)
   Genes: FTM_0340

12. trans-4-Hydroxy-L-proline:(acceptor) oxidoreductase, EC 1.5.-.-, 1.5.1.12, 1.5.99.8
   H(+) + FADH2 + 1-pyrroline-3-hydroxy-5-carboxylate ⇌ trans-4-hydroxy-L-proline zwitterion + FAD  (intracellular)
   Genes: FTM_0340

13. L-Proline:NADP+ 5-oxidoreductase, EC 1.5.1.2
   2 H(+) + (S)-1-pyrroline-5-carboxylate + NADPH ⇌ L-proline + NADP(+)  (intracellular)
   Genes: FTM_0340 or FTM_0838

14. L-1-Pyrroline-3-hydroxy-5-carboxylate:NADP+ oxidoreductase, EC 1.5.1.12
   2 H2O + NADP(+) + 1-pyrroline-3-hydroxy-5-carboxylate ⇌ H(+) + 4-hydroxy-L-glutamate(1-) + NADPH  (intracellular)
   Genes: FTM_0838

15. L-1-Pyrroline-3-hydroxy-5-carboxylate:NAD+ oxidoreductase, EC 1.5.1.-, 1.5.1.12
   2 H2O + NAD(+) + 1-pyrroline-3-hydroxy-5-carboxylate ⇌ H(+) + NADH(2-) + 4-hydroxy-L-glutamate(1-)  (intracellular)
   Genes: FTM_0838

16. L-erythro-4-Hydroxyglutamate:NAD+ oxidoreductase, EC 1.5.1.12, 1.5.99.8
   H2O + L-4-hydroxyglutamate semialdehyde + NAD(+) ⇌ 2 H(+) + NADH(2-) + 4-hydroxy-L-glutamate(1-)  (intracellular)
   Genes: FTM_0838

17. L-proline:(acceptor) oxidoreductase, EC 1.5.99.8
   H(+) + AH2 + (S)-1-pyrroline-5-carboxylate ⇌ L-proline + an oxidized electron acceptor  (intracellular)
   Genes: FTM_0838 or FTM_0340

18. N-Carbamoylputrescine amidohydrolase, EC 3.5.1.53
   2 H(+) + N-carbamoylputrescinium(1+) + H2O ⇌ putrescine + CO(2) + NH4(+)  (intracellular)
   Genes: FTM_0589

19. S-adenosyl-L-methionine carboxy-lyase [(5-deoxy-5-adenosyl)(3-aminopropyl)methylsulfonium-forming], EC 4.1.1.50
   H(+) + S-adenosyl-L-methionine ⇌ CO(2) + S-adenosylmethioninaminium  (intracellular)
   Genes: FTM_0585

20. S-adenosylmethioninamine:putrescine 3-aminopropyltransferase, EC 2.5.1.16
   H(+) + spermidine(3+) + 5'-S-methyl-5'-thioadenosine ⇌ putrescine + S-adenosylmethioninaminium  (intracellular)
   Genes: FTM_0586

21. S-adenosylmethioninamine:spermidine 3-aminopropyltransferase, EC 2.5.1.16, 2.5.1.22
   H(+) + 5'-S-methyl-5'-thioadenosine + spermine(4+) ⇌ spermidine(3+) + S-adenosylmethioninaminium  (intracellular)
   Genes: FTM_0586

22. L-arginine carboxy-lyase (agmatine-forming), EC 4.1.1.19
   H(+) + L-argininium(1+) ⇌ CO(2) + agmatinium(2+)  (intracellular)
   Genes: FTM_0587

23. L-Glutamine amidohydrolase, EC 1.4.1.13, 1.4.7.1, 3.5.1.2, 3.5.1.38, 4.3.3.6, 6.3.5.4, 6.3.5.5
   H2O + L-glutamine zwitterion ⇌ NH4(+) + L-glutamate  (intracellular)
   Genes: FTM_1645

Genes: FTM_1499, FTM_0473, FTM_0823, FTM_1645, FTM_0838, FTM_0586, FTM_0585, FTM_0340, FTM_0587, FTM_0589

Subsystem: Arginine and proline metabolism